# Degradation of aromatic compounds - Ramlibacter tataouinensis
KEGG pathway rta01220
Organism: Ramlibacter tataouinensis (Prokaryotes > Bacteria > Betaproteobacteria > Ramlibacter)
Genes are placed on KEGG's reference pathway by orthology. The organism may not use every step.
Class: Pathway map

Microorganisms are known to be capable of degrading diverse chemical substances including man-made chemicals in the environment that are mostly aromatic compounds. This diagram illustrates combination patterns of reaction modules for biodegradation of aromatic compounds, consisting of three main types of ring dihydroxylation modules, followed by meta- or ortho-cleavage modules, together with an optional preprocessing module for converting methyl group to carboxyl group on the aromatic ring.

Homoprotocatechuate degradation, homoprotocatechuate => 2-oxohept-3-enedioate (module M00533, complete in this genome):
Step 1: 3,4-Dihydroxyphenylacetate => 2-Hydroxy-5-carboxymethylmuconate semialdehyde. 3,4-Dihydroxyphenylacetate + Oxygen <=> 2-Hydroxy-5-carboxymethylmuconate semialdehyde (R03303, EC 1.13.11.15). Catalysed by 3,4-dihydroxyphenylacetate 2,3-dioxygenase: hpcB (Rta_01790).
Step 2: 2-Hydroxy-5-carboxymethylmuconate semialdehyde => 5-Carboxymethyl-2-hydroxymuconate. 2-Hydroxy-5-carboxymethylmuconate semialdehyde + NAD+ + H2O <=> 5-Carboxymethyl-2-hydroxymuconate + NADH + H+ (R04418, EC 1.1.1.312, 1.2.1.60). Catalysed by 5-carboxymethyl-2-hydroxymuconic-semialdehyde dehydrogenase: hpcC (Rta_01800); 2-hydroxy-4-carboxymuconate semialdehyde hemiacetal dehydrogenase: Rta_24750.
Step 3: 5-Carboxymethyl-2-hydroxymuconate <=> 5-Carboxy-2-oxohept-3-enedioate (R04379, EC 5.3.3.10). Catalysed by 5-carboxymethyl-2-hydroxymuconate isomerase: Rta_01780.
Step 4: 5-Carboxy-2-oxohept-3-enedioate => 2-Hydroxyhepta-2,4-dienedioate. 5-Carboxy-2-oxohept-3-enedioate <=> 2-Hydroxyhepta-2,4-dienedioate + CO2 (R04380, EC 4.1.1.68). Catalysed by 5-oxopent-3-ene-1,2,5-tricarboxylate decarboxylase / 2-hydroxyhepta-2,4-diene-1,7-dioate isomerase: Rta_01810, Rta_01820.
Step 5: 2-Hydroxyhepta-2,4-dienedioate => 2-Oxohept-3-enedioate. 2-Oxohept-3-enedioate <=> 2-Hydroxyhepta-2,4-dienedioate (R04134, EC 5.3.3.-). Catalysed by 5-oxopent-3-ene-1,2,5-tricarboxylate decarboxylase / 2-hydroxyhepta-2,4-diene-1,7-dioate isomerase: Rta_01810, Rta_01820.

Terephthalate degradation, terephthalate => 3,4-dihydroxybenzoate (module M00624, complete in this genome):
Step 1: Terephthalate => (3S,4R)-3,4-Dihydroxycyclohexa-1,5-diene-1,4-dicarboxylate. Terephthalate + Oxygen + NADH + H+ <=> (3S,4R)-3,4-Dihydroxycyclohexa-1,5-diene-1,4-dicarboxylate + NAD+ (R05148, EC 1.14.12.15). Catalysed by terephthalate 1,2-dioxygenase oxygenase component alpha subunit: Rta_16750; terephthalate 1,2-dioxygenase oxygenase component beta subunit: Rta_16740; terephthalate 1,2-dioxygenase reductase component: Rta_16720.
Step 2: (3S,4R)-3,4-Dihydroxycyclohexa-1,5-diene-1,4-dicarboxylate => 3,4-Dihydroxybenzoate. (3S,4R)-3,4-Dihydroxycyclohexa-1,5-diene-1,4-dicarboxylate + NAD+ <=> 3,4-Dihydroxybenzoate + CO2 + NADH + H+ (R01633, EC 1.3.1.53). Catalysed by 1,2-dihydroxy-3,5-cyclohexadiene-1,4-dicarboxylate dehydrogenase: Rta_16730.

Further reactions:
* 2-Hydroxymuconate <=> gamma-Oxalocrotonate (R03966, EC 5.3.2.6). Catalysed by 4-oxalocrotonate tautomerase: Rta_12870.
* 2-Hydroxy-2,4-pentadienoate => 4-Hydroxy-2-oxopentanoate. 2-Hydroxy-2,4-pentadienoate + H2O <=> 4-Hydroxy-2-oxopentanoate (R02601, EC 4.2.1.80). Catalysed by 2-keto-4-pentenoate hydratase: Rta_11780.
* 2-Hydroxy-5-methyl-cis,cis-muconate <=> 2-Oxo-5-methyl-cis-muconate (R05389, EC 5.3.2.6). Catalysed by 4-oxalocrotonate tautomerase: Rta_12870.
* trans-3-Hydroxycinnamate => trans-2,3-Dihydroxycinnamate. trans-3-Hydroxycinnamate + Oxygen + NADH + H+ <=> trans-2,3-Dihydroxycinnamate + H2O + NAD+ (R06787, EC 1.14.13.127). Catalysed by 3-(3-hydroxy-phenyl)propionate hydroxylase: Rta_01740, Rta_31330.
* 2-Oxo-2,3-dihydrofuran-5-acetate => 3-Oxoadipate. 2-Oxo-2,3-dihydrofuran-5-acetate + H2O <=> 3-Oxoadipate (R02991, EC 3.1.1.24). Catalysed by 3-oxoadipate enol-lactonase: Rta_01150.
* 3,4-Dihydroxybenzoate => 3-Carboxy-cis,cis-muconate. 3,4-Dihydroxybenzoate + Oxygen <=> 3-Carboxy-cis,cis-muconate (R01631, EC 1.13.11.3). Catalysed by protocatechuate 3,4-dioxygenase, beta subunit: Rta_12030.
* 2-Carboxy-2,5-dihydro-5-oxofuran-2-acetate => 2-Oxo-2,3-dihydrofuran-5-acetate. 2-Carboxy-2,5-dihydro-5-oxofuran-2-acetate <=> 2-Oxo-2,3-dihydrofuran-5-acetate + CO2 (R03470, EC 4.1.1.44). Catalysed by 4-carboxymuconolactone decarboxylase: Rta_01930, Rta_04170, Rta_14780.
* 4-Hydroxybenzoate => 3,4-Dihydroxybenzoate. 4-Hydroxybenzoate + Oxygen + NADPH + H+ <=> 3,4-Dihydroxybenzoate + NADP+ + H2O (R01298, EC 1.14.13.2). Catalysed by p-hydroxybenzoate 3-monooxygenase: pobA (Rta_20550).
* 2-Hydroxy-5-carboxymethylmuconate semialdehyde => 5-Carboxymethyl-2-hydroxymuconate. 2-Hydroxy-5-carboxymethylmuconate semialdehyde + NADP+ + H2O <=> 5-Carboxymethyl-2-hydroxymuconate + NADPH + H+ (R04419, EC 1.1.1.312). Catalysed by 2-hydroxy-4-carboxymuconate semialdehyde hemiacetal dehydrogenase: Rta_24750.
* epsilon-Caprolactone => 6-Hydroxyhexanoic acid. epsilon-Caprolactone + H2O <=> 6-Hydroxyhexanoic acid (R03751, EC 3.1.1.17). Catalysed by gluconolactonase: Rta_17730.
* 3-(3-Hydroxyphenyl)propanoic acid => 3-(2,3-Dihydroxyphenyl)propanoate. 3-(3-Hydroxyphenyl)propanoic acid + Oxygen + NADH + H+ <=> 3-(2,3-Dihydroxyphenyl)propanoate + H2O + NAD+ (R06786, EC 1.14.13.127). Catalysed by 3-(3-hydroxy-phenyl)propionate hydroxylase: Rta_01740, Rta_31330.
* 1-Hydroxymethylnaphthalene => 1-Naphthaldehyde. 1-Hydroxymethylnaphthalene + NAD+ <=> 1-Naphthaldehyde + NADH + H+ (R06917, EC 1.1.1.1). Catalysed by S-(hydroxymethyl)glutathione dehydrogenase / alcohol dehydrogenase: adhC (Rta_01030), Rta_01070.
* (2-Naphthyl)methanol => 2-Naphthaldehyde. (2-Naphthyl)methanol + NAD+ <=> 2-Naphthaldehyde + NADH + H+ (R06927, EC 1.1.1.1). Catalysed by S-(hydroxymethyl)glutathione dehydrogenase / alcohol dehydrogenase: adhC, Rta_01070.

Modules complete in this genome:
* Homoprotocatechuate degradation, homoprotocatechuate => 2-oxohept-3-enedioate (M00533)
* Terephthalate degradation, terephthalate => 3,4-dihydroxybenzoate (M00624)
